Degradation of aromatic compounds - Glutamicibacter ectropisis
KEGG pathway gey01220
Organism: Glutamicibacter ectropisis (Prokaryotes > Bacteria > Actinomycetota > Glutamicibacter)
Derived from the reference map by orthology, which does not show that the pathway is active here.
Only part of this genome's gene assignments is listed here.
Class: Pathway map

[Reactions]
  2-Hydroxy-5-carboxymethylmuconate semialdehyde => 5-Carboxymethyl-2-hydroxymuconate. 2-Hydroxy-5-carboxymethylmuconate semialdehyde + NAD+ + H2O <=> 5-Carboxymethyl-2-hydroxymuconate + NADH + H+ (R04418, EC 1.2.1.60). Catalysed by 5-carboxymethyl-2-hydroxymuconic-semialdehyde dehydrogenase: hpaE (QMQ05_06425).
  3,4-Dihydroxybenzoate => 3-Carboxy-cis,cis-muconate. 3,4-Dihydroxybenzoate + Oxygen <=> 3-Carboxy-cis,cis-muconate (R01631, EC 1.13.11.3). Catalysed by protocatechuate 3,4-dioxygenase, alpha subunit: pcaG (QMQ05_02195); protocatechuate 3,4-dioxygenase, beta subunit: pcaH (QMQ05_02200).
  1-Hydroxymethylnaphthalene => 1-Naphthaldehyde. 1-Hydroxymethylnaphthalene + NAD+ <=> 1-Naphthaldehyde + NADH + H+ (R06917, EC 1.1.1.1). Catalysed by alcohol dehydrogenase, propanol-preferring: adhP (QMQ05_00770).
  (2-Naphthyl)methanol => 2-Naphthaldehyde. (2-Naphthyl)methanol + NAD+ <=> 2-Naphthaldehyde + NADH + H+ (R06927, EC 1.1.1.1). Catalysed by alcohol dehydrogenase, propanol-preferring: adhP.
